Thiamine metabolism in an organism or community that the file does not name
Subsystem of tyellowstonii (SophiaSantos/DesignOptimizationMicrobialCommunities), a genome-scale metabolic model of an organism or community that the file does not name. It holds 15 reactions.
The model file names no subsystems; reactions are grouped by the subsystem or pathway that their identifiers have in BiGG, VMH, KEGG or MetaCyc, so a group may be only a fragment of its pathway.

- S-Adenosyl-L-methionine + Aminoimidazole ribotide => 5'-Deoxyadenosine + L-Methionine + CO + 4-Amino-2-methyl-5-(phosphooxymethyl)pyrimidine + Formate in the cytoplasmic. Aminoimidazole ribotide + S-Adenosyl-L-methionine => 4-Amino-2-methyl-5-(phosphooxymethyl)pyrimidine + 5'-Deoxyadenosine + L-Methionine + Formate + CO, no gene assigned.
- ATP + 4-Amino-2-methyl-5-(phosphooxymethyl)pyrimidine <=> 4-Amino-5-hydroxymethyl-2-methylpyrimidine diphosphate + ADP in the cytoplasmic. ATP + 4-Amino-2-methyl-5-(phosphooxymethyl)pyrimidine <=> ADP + 4-Amino-5-hydroxymethyl-2-methylpyrimidine diphosphate, no gene assigned.
- 4-Amino-5-hydroxymethyl-2-methylpyrimidine diphosphate + 2-(2-Carboxy-4-methylthiazol-5-yl)ethyl phosphate => Thiamin monophosphate + Diphosphate + CO2 in the cytoplasmic. 4-Amino-5-hydroxymethyl-2-methylpyrimidine diphosphate + 2-(2-Carboxy-4-methylthiazol-5-yl)ethyl phosphate => Thiamin monophosphate + Diphosphate + CO2, no gene assigned.
- Thiamin monophosphate + ATP => ADP + Thiamin diphosphate in the cytoplasmic. ATP + Thiamin monophosphate => ADP + Thiamin diphosphate, no gene assigned.
- Thiamin monophosphate + H2O => Orthophosphate + Thiamine in the cytoplasmic. H2O + Thiamin monophosphate => Orthophosphate + Thiamine, no gene assigned.
- Thiamine + H2O => 5-(2-Hydroxyethyl)-4-methylthiazole + 4-Amino-5-hydroxymethyl-2-methylpyrimidine + H+ in the cytoplasmic. 4-Amino-5-hydroxymethyl-2-methylpyrimidine + 5-(2-Hydroxyethyl)-4-methylthiazole + H+ => Thiamine + H2O, no gene assigned.
- ATP + 4-Amino-5-hydroxymethyl-2-methylpyrimidine <=> ADP + 4-Amino-2-methyl-5-(phosphooxymethyl)pyrimidine in the cytoplasmic. ATP + 4-Amino-5-hydroxymethyl-2-methylpyrimidine <=> ADP + 4-Amino-2-methyl-5-(phosphooxymethyl)pyrimidine, no gene assigned.
- 5-(2-Hydroxyethyl)-4-methylthiazole + ATP <=> ADP + 4-Methyl-5-(2-phosphooxyethyl)thiazole in the cytoplasmic. ATP + 5-(2-Hydroxyethyl)-4-methylthiazole <=> ADP + 4-Methyl-5-(2-phosphooxyethyl)thiazole, no gene assigned.
- 4-Amino-5-hydroxymethyl-2-methylpyrimidine diphosphate + 4-Methyl-5-(2-phosphooxyethyl)thiazole <=> Diphosphate + Thiamin monophosphate in the cytoplasmic. 4-Amino-5-hydroxymethyl-2-methylpyrimidine diphosphate + 4-Methyl-5-(2-phosphooxyethyl)thiazole <=> Diphosphate + Thiamin monophosphate, no gene assigned.
- D-Glyceraldehyde 3-phosphate + Pyruvate => CO2 + 1-Deoxy-D-xylulose 5-phosphate in the cytoplasmic. Pyruvate + D-Glyceraldehyde 3-phosphate => 1-Deoxy-D-xylulose 5-phosphate + CO2, no gene assigned.
- Iminoglycine + Thiocarboxy-[sulfur-carrier protein] + 1-Deoxy-D-xylulose 5-phosphate => Sulfur-carrier protein + 2-[(2R,5Z)-2-Carboxy-4-methylthiazol-5(2H)-ylidene]ethyl phosphate + 2 H2O in the cytoplasmic. 1-Deoxy-D-xylulose 5-phosphate + Iminoglycine + Thiocarboxy-[sulfur-carrier protein] => 2-[(2R,5Z)-2-Carboxy-4-methylthiazol-5(2H)-ylidene]ethyl phosphate + Sulfur-carrier protein + 2 H2O, no gene assigned.
- Sulfur-carrier protein + ATP => Diphosphate + Adenylyl-[sulfur-carrier protein] in the cytoplasmic. Sulfur-carrier protein + ATP => Adenylyl-[sulfur-carrier protein] + Diphosphate, no gene assigned.
- [Enzyme]-S-sulfanylcysteine + Adenylyl-[sulfur-carrier protein] + Reduced ferredoxin <=> [Enzyme]-cysteine + AMP + Thiocarboxy-[sulfur-carrier protein] + Oxidized ferredoxin in the cytoplasmic. [Enzyme]-S-sulfanylcysteine + Adenylyl-[sulfur-carrier protein] + Reduced ferredoxin <=> AMP + [Enzyme]-cysteine + Thiocarboxy-[sulfur-carrier protein] + Oxidized ferredoxin, no gene assigned.
- [Enzyme]-cysteine + L-Cysteine => [Enzyme]-S-sulfanylcysteine + L-Alanine in the cytoplasmic. [Enzyme]-cysteine + L-Cysteine => [Enzyme]-S-sulfanylcysteine + L-Alanine, no gene assigned.
- 2-[(2R,5Z)-2-Carboxy-4-methylthiazol-5(2H)-ylidene]ethyl phosphate => 2-(2-Carboxy-4-methylthiazol-5-yl)ethyl phosphate in the cytoplasmic. 2-[(2R,5Z)-2-Carboxy-4-methylthiazol-5(2H)-ylidene]ethyl phosphate => 2-(2-Carboxy-4-methylthiazol-5-yl)ethyl phosphate, no gene assigned.